Cardiolipin Biosynthesis CL(14:0/18:2(9Z,12Z)/22:5(4Z,7Z,10Z,13Z,16Z)/20:2(11Z,14Z)) (SMP0201248, PW202941)

Organism: Homo sapiens
Category: Metabolic

Reactions among these elements
1. Dihydroxyacetone phosphate + NADH => Glycerol 3-phosphate + NAD; catalysed by Glycerol-3-phosphate dehydrogenase [NAD(+)], cytoplasmic (GPD1)
2. CDP-DG(14:0/18:2(9Z,12Z)) + Glycerol 3-phosphate => PGP(14:0/18:2(9Z,12Z)) + Cytidine monophosphate; catalysed by CDP-diacylglycerol--glycerol-3-phosphate 3-phosphatidyltransferase, mitochondrial
3. Tetradecanoyl-CoA  + Glycerol 3-phosphate => Coenzyme A + LysoPA(14:0/0:0); catalysed by Glycerol-3-phosphate acyltransferase (GPAM), glycerol-3-phosphate acyltransferase
4. LysoPA(14:0/0:0) + Linoleoyl-CoA => Coenzyme A + PA(14:0/18:2(9Z,12Z)); catalysed by 1-Acyl-sn-glycerol-3-phosphate acyltransferase epsilon

Proteins
Glycerol-3-phosphate dehydrogenase [NAD(+)], cytoplasmic (GPD1, P21695); 1-Acyl-sn-glycerol-3-phosphate acyltransferase epsilon (AGPAT5, Q9NUQ2); Phosphatidate cytidylyltransferase 2 (CDS2, O95674); CDP-diacylglycerol--glycerol-3-phosphate 3-phosphatidyltransferase, mitochondrial (PGS1, Q32NB8); Phosphatidylglycerophosphatase and protein-tyrosine phosphatase 1 (PTPMT1, Q8WUK0); Cardiolipin synthase (CRLS1, Q9UJA2); Glycerol-3-phosphate acyltransferase

Genes in the diagram
GPAM

Metabolites
CDP-DG(14:0/18:2(9Z,12Z)); Coenzyme A; Cytidine monophosphate; Cytidine triphosphate; Dihydroxyacetone phosphate; Glycerol 3-phosphate; Hydrogen Ion; Linoleoyl-CoA; LysoPA(14:0/0:0); NAD; NADH; PA(14:0/18:2(9Z,12Z)); PG(16:0/16:0); PGP(14:0/18:2(9Z,12Z)); Phosphate; Pyrophosphate; Tetradecanoyl-CoA ; Water

Summary
Cardiolipin (CL) is an important component of the inner mitochondrial membrane where it constitutes about 20% of the total lipid composition. It is essential for the optimal function of numerous enzymes that are involved in mitochondrial energy metabolism (Wikipedia). Cardiolipin biosynthesis occurs mainly in the mitochondria, but there also exists an alternative synthesis route for CDP-diacylglycerol that takes place in the endoplasmic reticulum. This second route may supplement this pathway. All membrane-localized enzymes are coloured dark green in the image. First, dihydroxyacetone phosphate (or glycerone phosphate) from glycolysis is used by the cytosolic enzyme glycerol-3-phosphate dehydrogenase [NAD(+)] to synthesize sn-glycerol 3-phosphate. Second, the mitochondrial outer membrane enzyme glycerol-3-phosphate acyltransferase esterifies an acyl-group to the sn-1 position of sn-glycerol 3-phosphate to form 1-acyl-sn-glycerol 3-phosphate (lysophosphatidic acid or LPA). Third, the enzyme 1-acyl-sn-glycerol-3-phosphate acyltransferase converts LPA into phosphatidic acid (PA or 1,2-diacyl-sn-glycerol 3-phosphate) by esterifying an acyl-group to the sn-2 position of the glycerol backbone. PA is then transferred to the inner mitochondrial membrane to continue cardiolipin synthesis. Fourth, magnesium-dependent phosphatidate cytidylyltransferase catalyzes the conversion of PA into CDP-diacylglycerol. Fifth, CDP-diacylglycerol--glycerol-3-phosphate 3-phosphatidyltransferase synthesizes phosphatidylglycerophosphate (PGP). Sixth, phosphatidylglycerophosphatase and protein-tyrosine phosphatase dephosphorylates PGP to form phosphatidylglycerol (PG). Last, cardiolipin synthase catalyzes the synthesis of cardiolipin by transferring a phosphatidyl group from a second CDP-diacylglycerol to PG. It requires a divalent metal cation cofactor.

References
PMID 16678169, PMID 21173190, PMID 22409430, PMID 16460752, PMID 24549054, PMID 7772607, PMID 14702039, PMID 17974005